L-methionine biosynthesis I in an organism or community that the file does not name
Subsystem of output_orthofinder_from_CFT073 (PaulineGHG/aucomana), a genome-scale metabolic model of an organism or community that the file does not name. It holds 5 reactions and 6 genes.

- L-homoserine + succinyl-CoA → O-succinyl-L-homoserine + CoA in the cytosol. Homoserine O-succinyltransferase, encoded by UTI89_C4572.
- O-succinyl-L-homoserine + L-cysteine ⇌ L-cystathionine + H+ + succinate in the cytosol. Cystathionine gamma-synthase, encoded by UTI89_C4524.
- L-cystathionine + H2O → L-homocysteine + pyruvate + ammonium in the cytosol. Cystathionine beta-lyase, encoded by (UTI89_C3428) or (UTI89_C3214).
- 5-methyltetrahydropteroyl tri-L-glutamate + L-homocysteine → tetrahydropteroyl tri-L-glutamate + L-methionine in the cytosol. 5-methyltetrahydropteroyltriglutamate-- homocysteine methyltransferase, encoded by UTI89_C4393.
- L-homocysteine + a 5-methyltetrahydrofolate → L-methionine + a tetrahydrofolate in the cytosol. 5-methyltetrahydrofolate--homocysteine methyltransferase, encoded by UTI89_C4577.